One subsystem of GCA_051201525.1 (dienerlab/2026_strain_course), a genome-scale metabolic model of an organism or community that the file does not name: 18 reactions and 9 genes.

- 2-Phospho-D-glycerate ⇌ H2O + Phosphoenolpyruvate in the cytosol. 2-phospho-D-glycerate hydro-lyase (phosphoenolpyruvate-forming) (EC 4.2.1.11), encoded by CP170812_1_2718.
- H+ + ADP + Phosphoenolpyruvate → Pyruvate + ATP in the cytosol. ATP:pyruvate 2-O-phosphotransferase (EC 2.7.1.40), encoded by CP170812_1_2332.
- 2-Dehydro-3-deoxy-D-galactonate 6-phosphate ⇌ Pyruvate + Glyceraldehyde3-phosphate in the cytosol. 2-dehydro-3-deoxy-D-galactonate-6-phosphate D-glyceraldehyde-3-phosphate-lyase (pyruvate-forming) (EC 4.1.2.55, 4.1.2.14), no gene assigned.
- 2-Keto-3-deoxy-6-phosphogluconate ⇌ Pyruvate + Glyceraldehyde3-phosphate in the cytosol. 2-dehydro-3-deoxy-D-gluconate-6-phosphate D-glyceraldehyde-3-phosphate-lyase (EC 4.1.2.55, 4.1.2.14), no gene assigned.
- (2R)-2-hydroxy-4-oxopentanedioate ⇌ Pyruvate + Glyoxalate in the cytosol. D-4-Hydroxy-2-oxoglutarate glyoxylate-lyase (EC 4.1.1.112), encoded by CP170812_1_1843 or CP170812_1_1914 or CP170812_1_1967.
- H2O + NADP + Glyceraldehyde3-phosphate → 2 H+ + NADPH + 3-Phosphoglycerate in the cytosol. D-glyceraldehyde 3-phosphate:NADP+ oxidoreductase (EC 1.2.1.9), no gene assigned.
- 2-Phospho-D-glycerate ⇌ 3-Phosphoglycerate in the cytosol. 2-Phospho-D-glycerate 2,3-phosphomutase (EC 5.4.2.12), encoded by CP170812_1_2091.
- H+ + Phosphoenolpyruvate + GDP → Pyruvate + GTP in the cytosol. GTP:pyruvate 2-O-phosphotransferase (EC 2.7.1.40), encoded by CP170812_1_2332.
- H+ + Phosphoenolpyruvate + CDP → Pyruvate + CTP in the cytosol. CTP:pyruvate 2-O-phosphotransferase (EC 2.7.1.40), encoded by CP170812_1_2332.
- H+ + UDP + Phosphoenolpyruvate → Pyruvate + UTP in the cytosol. UTP:pyruvate 2-O-phosphotransferase (EC 2.7.1.40), encoded by CP170812_1_2332.
- H+ + Phosphoenolpyruvate + IDP → Pyruvate + ITP in the cytosol. ITP:pyruvate 2-O-phosphotransferase (EC 2.7.1.40), encoded by CP170812_1_2332.
- H+ + Phosphoenolpyruvate + dADP → Pyruvate + dATP in the cytosol. dATP:pyruvate 2-O-phosphotransferase (EC 2.7.1.40), encoded by CP170812_1_2332.
- H+ + Phosphoenolpyruvate + dGDP → Pyruvate + dGTP in the cytosol. dGTP:pyruvate 2-O-phosphotransferase (EC 2.7.1.40), encoded by CP170812_1_2332.
- H+ + Phosphoenolpyruvate + NDP → Pyruvate + NTP in the cytosol. NTP:pyruvate O2-phosphotransferase (EC 2.7.1.40), encoded by CP170812_1_2332.
- GLCN → H2O + 2-keto-3-deoxygluconate in the cytosol. D-gluconate hydro-lyase (2-dehydro-3-deoxy-D-gluconate-forming) (EC 4.2.1.140, 4.2.1.39), encoded by CP170812_1_752.
- ATP + 2-keto-3-deoxygluconate → H+ + ADP + 2-Keto-3-deoxy-6-phosphogluconate in the cytosol. ATP:2-dehydro-3-deoxy-D-gluconate 6-phosphotransferase (EC 2.7.1.178, 2.7.1.45), encoded by CP170812_1_1426 or CP170812_1_2907.
- ATP + 2-keto-3-deoxygluconate → H+ + ADP + 2-Dehydro-3-deoxy-D-galactonate 6-phosphate in the cytosol. ATP:2-dehydro-3-deoxy-D-gluconate 6-phosphotransferase (EC 2.7.1.178, 2.7.1.45), encoded by CP170812_1_1426 or CP170812_1_2907.
- 3-Phospho-D-erythronate ⇌ H2O + Phosphoenol-4-deoxy-3-tetrulosonate in the cytosol. 3-Phospho-D-erythronate hydro-lyase (EC 4.2.1.11), encoded by CP170812_1_2718.

Subsystem: Entner-Doudoroff pathway III (semi-phosphorylative)